VYCS01-draft (chinnyy/Gapseq_sponge_MAGs): glucose and glucose-1-phosphate degradation
Organism: an organism or community that the file does not name
13 reactions and 4 genes.

1. alpha-D-Glucose 1-phosphate 1,6-phosphomutase, EC 5.4.2.2, 2.7.5.1
   Glucose-1-phosphate ⇌ D-glucose-6-phosphate  (cytosol)
   Genes: contig_1_394421_393117

2. D-Ribose 1,5-phosphomutase, EC 5.4.2.2, 2.7.5.1
   Ribose 1-phosphate ⇌ ribose-5-phosphate  (cytosol)
   Genes: contig_1_394421_393117

3. L-Arabinono-1,5-lactone lactonohydrolase, EC 3.1.1.17, 3.1.1.18
   H2O + L-Arabinono-1,5-lactone → H+ + L-Arabinonate  (cytosol)
   Genes: contig_1_441143_443317

4. L-Gulono-1,4-lactone lactonohydrolase, EC 3.1.1.17, 3.1.1.18
   H2O + L-Gulonolactone ⇌ H+ + Gulonate  (cytosol)
   Genes: contig_1_441143_443317

5. alpha-D-Hexose 1-phosphate 1,6-phosphomutase, EC 5.4.2.2, 2.7.5.1
   alpha-D-Hexose 1-phosphate ⇌ alpha-D-Hexose 6-phosphate  (cytosol)
   Genes: contig_1_394421_393117

6. epsilon-Caprolactone lactonohydrolase, EC 3.1.1.17, 3.1.1.18
   H2O + 2-Oxepanone → H+ + 6-Hydroxyhexanoate  (cytosol)
   Genes: contig_1_441143_443317

7. L-Dehydroascorbate lactonohydrolase, EC 3.1.1.17, 3.1.1.18
   H2O + Dehydroascorbate → 2,3-Dioxo-L-gulonate  (cytosol)
   Genes: contig_1_441143_443317

8. D-glucose:ubiquinone oxidoreductase, EC 1.1.5.2
   D-Glucose + Q → Gluconolactone + QH2  (cytosol)
   Genes: contig_1_752744_751761 or contig_1_359699_360637

9. D-Glucono-1,5-lactone lactonohydrolase, EC 3.1.1.17, 3.1.1.18
   H2O + Gluconolactone → H+ + GLCN  (cytosol)
   Genes: contig_1_441143_443317

10. alpha-D-glucose 1,6-phosphomutase, EC 5.4.2.2, 2.7.5.1
   Glucose-1-phosphate ⇌ beta-D-Glucose 6-phosphate  (cytosol)
   Genes: contig_1_394421_393117

11. D-Ribose 1,5-phosphomutase, EC 5.4.2.2, 2.7.5.1
   Ribose 1-phosphate ⇌ alpha-D-Ribose 5-phosphate  (cytosol)
   Genes: contig_1_394421_393117

12. D-glucose:ubiquinone oxidoreductase, EC 1.1.5.2
   Q + beta-D-Glucose → Gluconolactone + QH2  (cytosol)
   Genes: contig_1_752744_751761 or contig_1_359699_360637

13. D-glucose:ubiquinone oxidoreductase, EC 1.1.5.2
   Q + ALPHA-D-GLUCOSE → Gluconolactone + QH2  (cytosol)
   Genes: contig_1_752744_751761 or contig_1_359699_360637